Pathway: Viral life cycle - HIV-1 - Rahnella aquatilis HX2
KEGG pathway raa03250
Organism: Rahnella aquatilis HX2 (Prokaryotes > Bacteria > Enterobacteria > Rahnella)
Projected from a reference pathway through KEGG orthologs, so not all of it need apply to this organism.
Class: Genetic Information Processing > Information processing in viruses

[Genes]
Q7S_01385: peptidyl-prolyl cis-trans isomerase A (rotamase A) [K03767; EC 5.2.1.8]
